Cardiolipin Biosynthesis CL(16:1(9Z)/16:0/16:1(9Z)/16:0) (SMP0077688, PW078704)

Organism: Bos taurus
Category: Metabolic

Description:
Cardiolipin (CL) is an important component of the inner mitochondrial membrane where it constitutes about 20% of the total lipid composition. It is essential for the optimal function of numerous enzymes that are involved in mitochondrial energy metabolism. (Wikipedia) Cardiolipin biosynthesis occurs mainly in the mitochondria, but there also exists an alternative synthesis route for CDP-diacylglycerol that takes place in the endoplasmic reticulum. This second route may supplement this pathway. All membrane-localized enzymes are coloured dark green in the image. First, dihydroxyacetone phosphate (or glycerone phosphate) from glycolysis is used by the cytosolic enzyme glycerol-3-phosphate dehydrogenase [NAD(+)] to synthesize sn-glycerol 3-phosphate. Second, the mitochondrial outer membrane enzyme glycerol-3-phosphate acyltransferase esterifies an acyl-group to the sn-1 position of sn-glycerol 3-phosphate to form 1-acyl-sn-glycerol 3-phosphate (lysophosphatidic acid or LPA). Third, the enzyme 1-acyl-sn-glycerol-3-phosphate acyltransferase converts LPA into phosphatidic acid (PA or 1,2-diacyl-sn-glycerol 3-phosphate) by esterifying an acyl-group to the sn-2 position of the glycerol backbone. PA is then transferred to the inner mitochondrial membrane to continue cardiolipin synthesis. Fourth, magnesium-dependent phosphatidate cytidylyltransferase catalyzes the conversion of PA into CDP-diacylglycerol. Fifth, CDP-diacylglycerol--glycerol-3-phosphate 3-phosphatidyltransferase synthesizes phosphatidylglycerophosphate (PGP). Sixth, phosphatidylglycerophosphatase and protein-tyrosine phosphatase dephosphorylates PGP to form phosphatidylglycerol (PG). Last, cardiolipin synthase catalyzes the synthesis of cardiolipin by transferring a phosphatidyl group from a second CDP-diacylglycerol to PG. It requires a divalent metal cation cofactor.

Reactions:
1. NADH + Dihydroxyacetone phosphate + Hydrogen Ion => NAD + Glycerol 3-phosphate; catalysed by Glycerol-3-phosphate dehydrogenase [NAD(+)], cytoplasmic (GPD1)
2. Palmitoleyl-CoA + Glycerol 3-phosphate => Coenzyme A + LPA(16:1(9Z)/0:0); catalysed by Dihydroxyacetone phosphate acyltransferase (GNPAT)
3. LPA(16:1(9Z)/0:0) + Palmityl-CoA => Coenzyme A + PA(16:1(9Z)/16:0); catalysed by 1-acyl-sn-glycerol-3-phosphate acyltransferase delta (AGPAT4)
4. Transport: PA(16:1(9Z)/16:0) [Mitochondrial Outer Membrane] => PA(16:1(9Z)/16:0) [Mitochondrial Inner Membrane]
5. Cytidine triphosphate + PA(16:1(9Z)/16:0) => CDP-DG(16:1(9Z)/16:0) + Pyrophosphate; catalysed by Phosphatidate cytidylyltransferase 2 (CDS2); EC 2.7.7.41
6. CDP-DG(16:1(9Z)/16:0) + Glycerol 3-phosphate => Cytidine monophosphate + PGP(16:1(9Z)/16:0); catalysed by CDP-diacylglycerol--glycerol-3-phosphate 3-phosphatidyltransferase, mitochondrial (PGS1); EC 2.7.8.5
7. PGP(16:1(9Z)/16:0) + Water => PG(16:1(9Z)/16:0) + Phosphate; catalysed by Protein tyrosine phosphatase, mitochondrial 1 (PTPMT1)
8. PG(16:1(9Z)/16:0) + CDP-DG(16:1(9Z)/16:0) => Cytidine monophosphate + CL(16:1(9Z)/16:0/16:1(9Z)/16:0); catalysed by CRLS1 protein (CRLS1)

Linked pathways:
Glycolysis via Dihydroxyacetone phosphate

Proteins:
Glycerol-3-phosphate dehydrogenase [NAD(+)], cytoplasmic (GPD1, Q5EA88); Phosphatidate cytidylyltransferase 2 (CDS2, A0JNC1); Dihydroxyacetone phosphate acyltransferase (GNPAT, A4IF87); CDP-diacylglycerol--glycerol-3-phosphate 3-phosphatidyltransferase, mitochondrial (PGS1, Q2KJ28); CRLS1 protein (CRLS1, A5PJS7); Protein tyrosine phosphatase, mitochondrial 1 (PTPMT1, Q2NKZ7); 1-acyl-sn-glycerol-3-phosphate acyltransferase delta (AGPAT4, Q5E9R2)

Metabolites:
CDP-DG(16:1(9Z)/16:0); CL(16:1(9Z)/16:0/16:1(9Z)/16:0); Coenzyme A; Cytidine monophosphate; Cytidine triphosphate; Dihydroxyacetone phosphate; Glycerol 3-phosphate; Hydrogen Ion; LPA(16:1(9Z)/0:0); NAD; NADH; PA(16:1(9Z)/16:0); PG(16:1(9Z)/16:0); PGP(16:1(9Z)/16:0); Palmitoleyl-CoA; Palmityl-CoA; Phosphate; Pyrophosphate; Water